One subsystem of AGORA2 Aggregatibacter aphrophilus ATCC 33389, a genome-scale metabolic model of Aggregatibacter aphrophilus ATCC 33389, version 2.01: 26 reactions and 28 genes.

1. 4-amino-4-deoxychorismate synthase, EC 2.6.1.85
   chorismate + L-glutamine => 4-amino-4-deoxychorismate + L-glutamate  (cytosol)
   Genes: ATCC33389_RS01290 or ATCC33389_RS01955 or ATCC33389_RS01285 or (hisC or hisC)
   MetaNetX MNXR30623

2. 4-aminobenzoate synthase, EC 4.1.3.38
   4-amino-4-deoxychorismate => 4-Aminobenzoate + H+ + Pyruvate  (cytosol)
   Genes: ATCC33389_RS01280 or ATCC33389_RS00085
   MetaNetX MNXR467

3. dihydropteroate synthase, EC 2.5.1.15
   2-Amino-4-hydroxy-6-hydroxymethyl-7,8-dihydropteridine + 4-Aminobenzoate => Dihydropteroate + H2O  (cytosol)
   Genes: (folP or ATCC33389_RS06305) or aroA
   MetaNetX MNXR1587

4. dihydrofolate synthase, EC 6.3.2.12
   ATP + Dihydropteroate + L-glutamate => ADP + 7,8-Dihydrofolate + H+ + phosphate  (cytosol)
   Genes: ATCC33389_RS01620 and ATCC33389_RS01620
   MetaNetX MNXR32670

5. dihydrofolate reductase, EC 1.5.1.3
   7,8-Dihydrofolate + NADP+ <=> Folate + NADPH  (cytosol)
   Genes: ATCC33389_RS09935
   MetaNetX MNXR2269

6. Dihydrofolate Reductase, EC 1.5.1.3
   7,8-Dihydrofolate + H+ + NADPH <=> NADP+ + 5,6,7,8-Tetrahydrofolate  (cytosol)
   Genes: ATCC33389_RS09935
   Rhea 15012; KEGG R00939; MetaNetX MNXR97401

7. 5-Formyltetrahydrofolate:L-glutamate N-formiminotransferase
   5-formyltetrahydrofolate(2-) + L-glutamate <=> H+ + N-Formyl-L-glutamate + 5,6,7,8-Tetrahydrofolate  (cytosol)
   Genes: ATCC33389_RS07620 or fmt

8. TetrahydrofolateL-glutamate gamma-ligase (ADP-forming), EC 6.3.2.17
   ATP + L-glutamate + 5,6,7,8-Tetrahydrofolate => ADP + H+ + phosphate + Tetrahydrofolyl-[Glu](2)  (cytosol)
   Genes: ATCC33389_RS01620 and ATCC33389_RS01620
   MetaNetX MNXR82872

9. Glutamate formiminotransferase (EC 2.1.2.5) @ Glutamate formyltransferase
   5-Formiminotetrahydrofolate + L-glutamate <=> N-Formimidoyl-L-glutamate + H+ + 5,6,7,8-Tetrahydrofolate  (cytosol)
   Genes: ATCC33389_RS07620 or fmt
   MetaNetX MNXR32839

10. Glycine Cleavage System, EC 2.1.2.10
   Glycine + NAD+ + 5,6,7,8-Tetrahydrofolate => CO2 + 5,10-Methylenetetrahydrofolate + NADH + Ammonium  (cytosol)
   Genes: purN or ATCC33389_RS09095
   MetaNetX MNXR83036

11. methylenetetrahydrofolate reductase NADPH2, EC 1.5.1.20
   5-Methyltetrahydrofolate + NADP+ <=> 2 H+ + 5,10-Methylenetetrahydrofolate + NADPH  (cytosol)
   Genes: metF or ATCC33389_RS03405
   MetaNetX MNXR3645

12. Methylenetetrahydrofolate Dehydrogenase (NADP), EC 1.5.1.5
   5,10-Methylenetetrahydrofolate + NADP+ <=> 5,10-Methenyltetrahydrofolate + NADPH  (cytosol)
   Genes: ATCC33389_RS00690 and ATCC33389_RS00690
   Rhea 22815; KEGG R01220; MetaNetX MNXR101749

13. aminomethyltransferase
   5-formyltetrahydrofolate(2-) + H+ <=> H2O + 5,10-Methenyltetrahydrofolate  (cytosol)
   Genes: ATCC33389_RS09095 or purN
   MetaNetX MNXR2272

14. Methenyltetrahydrofolate Cyclohydrolase, EC 3.5.4.9
   H2O + 5,10-Methenyltetrahydrofolate <=> 10-Formyltetrahydrofolate + H+  (cytosol)
   Genes: ATCC33389_RS00690 and ATCC33389_RS00690
   Rhea 23703; KEGG R01655; MetaNetX MNXR101748

15. Folylpolyglutamate Synthetase (10Fthf), EC 6.3.2.17
   10-Formyltetrahydrofolate + ATP + 4 L-glutamate => 10-formyltetrahydrofolate-[Glu](5) + ADP + 3 H2O + H+ + phosphate  (cytosol)
   Genes: ATCC33389_RS01620 and ATCC33389_RS01620
   MetaNetX MNXR81305

16. formyltetrahydrofolate deformylase, EC 3.5.1.10
   10-Formyltetrahydrofolate + H2O => Formate + H+ + 5,6,7,8-Tetrahydrofolate  (cytosol)
   Genes: ATCC33389_RS02305 or purU
   MetaNetX MNXR2317

17. rxn03005
   N2-Formyl-N1-(5-phospho-D-ribosyl)glycinamide + 2 H+ + 5,6,7,8-Tetrahydrofolate <=> N1-(5-Phospho-D-ribosyl)glycinamide + H2O + 5,10-Methenyltetrahydrofolate  (cytosol)
   Genes: ATCC33389_RS09095 or purN

18. dihydropteroate synthase, EC 2.5.1.15
   2-Amino-4-hydroxy-6-hydroxymethyl-7,8-dihydropteridine diphosphate + 4-Aminobenzoate => Dihydropteroate + Diphosphate  (cytosol)
   Genes: (folP or ATCC33389_RS06305) or aroA
   MetaNetX MNXR69004

19. Meso-diaminopimelate D-dehydrogenase, EC 1.4.1.16
   meso-2,6-Diaminoheptanedioate + H2O + NADP+ <=> H+ + L-2-Amino-6-oxopimelate + NADPH + Ammonium  (cytosol)
   Genes: gdhA
   MetaNetX MNXR93769

20. dihydroneopterin aldolase, EC 4.1.2.25
   Dihydroneopterin => 2-Amino-4-hydroxy-6-hydroxymethyl-7,8-dihydropteridine + glycolaldehyde  (cytosol)
   Genes: folB or ATCC33389_RS10380
   MetaNetX MNXR1567

21. 2-amino-4-hydroxy-6-hydroxymethyldihydropteridine diphosphokinase, EC 2.7.6.3
   2-Amino-4-hydroxy-6-hydroxymethyl-7,8-dihydropteridine + ATP => 2-Amino-4-hydroxy-6-hydroxymethyl-7,8-dihydropteridine diphosphate + AMP + H+  (cytosol)
   Genes: folK or ATCC33389_RS06490
   MetaNetX MNXR55638

22. 5-Formethyltetrahydrofolate Cyclo-Ligase, EC 6.3.3.2
   5-formyltetrahydrofolate(2-) + ATP => ADP + 5,10-Methenyltetrahydrofolate + phosphate  (cytosol)
   Genes: EL144_RS05355 or ATCC33389_RS10010
   Rhea 10491; KEGG R02301; MetaNetX MNXR99668

23. GTP 7, 8-8, 9-Dihydrolase, EC 3.5.4.16
   GTP + H2O => Formamidopyrimidine nucleoside triphosphate  (cytosol)
   Genes: ATCC33389_RS02435
   MetaNetX MNXR2834

24. Formamidopyrimidine Nucleoside Triphosphate 7, 8-8, 9-Dihydrolase, EC 3.5.4.16
   Formamidopyrimidine nucleoside triphosphate + H2O => 2,5-Diaminopyrimidine nucleoside triphosphate + Formate + H+  (cytosol)
   Genes: ATCC33389_RS02435
   MetaNetX MNXR85297

25. GTP 7, 8-8, 9-Dihydrolase, EC 3.5.4.16
   2,5-Diaminopyrimidine nucleoside triphosphate => 2,5-Diamino-6-(5-triphosphoryl-3,4-trihydroxy-2-oxopentyl)- amino-4-oxopyrimidine  (cytosol)
   Genes: ATCC33389_RS02435
   MetaNetX MNXR74388

26. 2-Amino-4-Hydroxy-6- (Erythro-1, 2, 3-Trihydroxypropyl) Dihydropteridine Triphosphate 7, 8-8, 9-Dihydrolase, EC 3.5.4.16
   7,8-dihydroneopterin 3-triphosphate(4-) + H2O => 2,5-Diamino-6-(5-triphosphoryl-3,4-trihydroxy-2-oxopentyl)- amino-4-oxopyrimidine  (cytosol)
   Genes: ATCC33389_RS02435
   MetaNetX MNXR74304

Subsystem: Folate metabolism